One subsystem of F_prausnitzii_A2165 (cumbof/muODE), a genome-scale metabolic model of an organism or community that the file does not name: 7 reactions.

1. fumarate reductase, EC 1.3.5.1
   Fumarate + Menaquinol 8 => Succinate + Menaquinone 8  (cytosol)

2. fumarate reductase complex (i.e. FRD, involved in anaerobic respiration, repressed in aerobic respiration), EC 1.3.5.1
   Succinate + Ubiquinone-8 => Fumarate + Ubiquinol-8  (cytosol)

3. fumarate reductase, EC 1.3.5.1
   Fumarate + 2-Demethylmenaquinol 8 => Succinate + 2-Demethylmenaquinone 8  (cytosol)

4. Succinic dehydrogenase, EC 1.3.5.1
   Succinate + Ubiquinone-6 => Fumarate + Ubiquinol-6  (cytosol)

5. fumarate reductase, EC 1.3.5.1
   Fumarate + Menaquinol6 => Succinate + Menaquinone6  (cytosol)

6. succinate dehydrogenase (menaquinol 7:0 proton), EC 1.3.5.1
   Fumarate [cytosol] + mql7 [extracellular space] <=> Succinate [cytosol] + Menaquinone 7 [extracellular space]

7. succinate dehydrogenase (methylmenaquinol 7: 0proton), EC 1.3.5.1
   Fumarate [cytosol] + methymenaquinol 7 [extracellular space] => Succinate [cytosol] + methylmenaquinone 7 [extracellular space]

Subsystem: NADH to fumarate electron transfer